One subsystem of CP038001 (sDiegoMart/coralme), a genome-scale metabolic model of an organism or community that the file does not name: 12 reactions and 9 genes.
The model file names no subsystems; reactions are grouped by the subsystem or pathway that their identifiers have in BiGG, VMH, KEGG or MetaCyc, so a group may be only a fragment of its pathway.

1. Murein D,D-carboxypeptidase (murein5p3p) (periplasm), EC 3.4.16.4, 3.4.21.-
   H2O + Two linked disacharide pentapeptide and tripeptide murein units (uncrosslinked, middle of chain) => D-Alanine + Two linked disacharide tetrapeptide and tripeptide murein units (uncrosslinked, middle of chain)  (periplasm)
   Genes: G_PA14_12100 [DCC84_29965] or G_PA14_24690 [DCC84_08415]

2. Murein polymerizing transglycosylase, EC 2.4.1.-, 2.4.1.129
   2 Undecaprenyl-diphospho-N-acetylmuramoyl-(N-acetylglucosamine)-L-ala-D-glu-meso-2,6-diaminopimeloyl-D-ala-D-ala [cytosol] => 2 H+ [cytosol] + 2 Undecaprenyl diphosphate [cytosol] + Two linked disacharide pentapeptide murein units (uncrosslinked, middle of chain) [periplasm]
   Genes: (G_PA14_62200 [DCC84_04260] and G_PA14_57360 [DCC84_28485] and G_PA14_60390 [DCC84_29415]) or (G_PA14_66670 [DCC84_02165] and G_PA14_57360 [DCC84_28485] and G_PA14_60390 [DCC84_29415]) or (G_PA14_04950 [DCC84_31960] and G_PA14_57360 [DCC84_28485] and G_PA14_60390 [DCC84_29415])

3. Murein crosslinking transpeptidase 1A:(A2pm->D-ala) (periplasm), EC 2.4.1.-, 2.4.1.129
   Two linked disacharide pentapeptide murein units (uncrosslinked, middle of chain) => D-Alanine + Two disacharide linked murein units, pentapeptide crosslinked tetrapeptide (A2pm->D-ala) (middle of chain)  (periplasm)
   Genes: G_PA14_12060 [DCC84_29985] or G_PA14_57425 [DCC84_28510] or G_PA14_62200 [DCC84_04260] or G_PA14_66670 [DCC84_02165]

4. Murein D,D-carboxypeptidase (murein5px4p) (periplasm), EC 3.4.16.4, 3.4.21.-
   H2O + Two disacharide linked murein units, pentapeptide crosslinked tetrapeptide (A2pm->D-ala) (middle of chain) => D-Alanine + Two disacharide linked murein units, tetrapeptide corsslinked tetrapeptide (A2pm->D-ala) (middle of chain)  (periplasm)
   Genes: G_PA14_12100 [DCC84_29965] or G_PA14_24690 [DCC84_08415]

5. Murein L,D-carboxypeptidase (murein5px4p) (periplasm), EC 3.4.17.13
   H2O + Two disacharide linked murein units, pentapeptide crosslinked tetrapeptide (A2pm->D-ala) (middle of chain) => D-Alanyl-D-alanine + Two disacharide linked murein units, tripeptide crosslinked tetrapeptide (A2pm->D-ala) (middle of chain)  (periplasm)

6. Murein crosslinking transpeptidase 1B:(A2pm->A2pm) (periplasm), EC 2.4.1.-, 2.4.1.129
   Two linked disacharide pentapeptide murein units (uncrosslinked, middle of chain) => D-Alanyl-D-alanine + Two disacharide linked murein units, pentapeptide corsslinked tripeptide (A2pm->A2pm) (middle of chain)  (periplasm)
   Genes: G_PA14_62200 [DCC84_04260] or G_PA14_66670 [DCC84_02165]

7. Murein L,D-carboxypeptidase (murein5px3p) (periplasm), EC 3.4.17.13
   H2O + Two disacharide linked murein units, pentapeptide corsslinked tripeptide (A2pm->A2pm) (middle of chain) => D-Alanyl-D-alanine + Two disacharide linked murein units, tripeptide crosslinked tripeptide (A2pm->A2pm) (middle of chain)  (periplasm)

8. Murein D,D-carboxypeptidase (murein5p5p) (periplasm), EC 3.4.16.4, 3.4.21.-
   H2O + Two linked disacharide pentapeptide murein units (uncrosslinked, middle of chain) => D-Alanine + Two linked disacharide pentapeptide and tetrapeptide murein units (uncrosslinked, middle of chain)  (periplasm)
   Genes: G_PA14_12100 [DCC84_29965] or G_PA14_24690 [DCC84_08415]

9. Murein D,D-carboxypeptidase (murein5p4p) (periplasm), EC 3.4.16.4, 3.4.21.-
   H2O + Two linked disacharide pentapeptide and tetrapeptide murein units (uncrosslinked, middle of chain) => D-Alanine + Two linked disacharide tetrapeptide murein units (uncrosslinked, middle of chain)  (periplasm)
   Genes: G_PA14_12100 [DCC84_29965] or G_PA14_24690 [DCC84_08415]

10. Murein polymerizing transglycosylase 2 (three linked units), EC 2.4.1.-, 2.4.1.129
   Undecaprenyl-diphospho-N-acetylmuramoyl-(N-acetylglucosamine)-L-ala-D-glu-meso-2,6-diaminopimeloyl-D-ala-D-ala [cytosol] + Two linked disacharide pentapeptide murein units (uncrosslinked, middle of chain) [periplasm] => H+ [cytosol] + Undecaprenyl diphosphate [cytosol] + Three linked disacharide pentapeptide murein units (uncrosslinked, middle of chain) [periplasm]
   Genes: (G_PA14_62200 [DCC84_04260] and G_PA14_57360 [DCC84_28485] and G_PA14_60390 [DCC84_29415]) or (G_PA14_66670 [DCC84_02165] and G_PA14_57360 [DCC84_28485] and G_PA14_60390 [DCC84_29415]) or (G_PA14_04950 [DCC84_31960] and G_PA14_57360 [DCC84_28485] and G_PA14_60390 [DCC84_29415])

11. Murein crosslinking transpeptidase 1A:(A2pm->D-ala) (periplasm), EC 2.4.1.-, 2.4.1.129
   Three linked disacharide pentapeptide murein units (uncrosslinked, middle of chain) => 2 D-Alanine + Three disacharide linked murein units (pentapeptide crosslinked tetrapeptide (A2pm->D-ala) tetrapeptide corsslinked tetrapeptide (A2pm->D-ala)) (middle of chain)  (periplasm)
   Genes: G_PA14_57425 [DCC84_28510] or G_PA14_66670 [DCC84_02165] or G_PA14_62200 [DCC84_04260]

12. Murein D,D-carboxypeptidase (murein5px4px4p) (periplasm), EC 3.4.16.4, 3.4.21.-
   H2O + Three disacharide linked murein units (pentapeptide crosslinked tetrapeptide (A2pm->D-ala) tetrapeptide corsslinked tetrapeptide (A2pm->D-ala)) (middle of chain) => D-Alanine + Three disacharide linked murein units (tetrapeptide crosslinked tetrapeptide (A2pm->D-ala) & tetrapeptide corsslinked tetrapeptide (A2pm->D-ala)) (middle of chain)  (periplasm)
   Genes: G_PA14_12100 [DCC84_29965] or G_PA14_24690 [DCC84_08415]

Genes: G_PA14_12060, G_PA14_57425, G_PA14_62200, G_PA14_66670, G_PA14_12100, G_PA14_24690, G_PA14_57360, G_PA14_60390, G_PA14_04950

Subsystem: Murein Biosynthesis